Pathway: Biosynthesis of secondary metabolites - Paramacrobiotus metropolitanus (part 1 of 2)
KEGG pathway pmeo01110
Organism: Paramacrobiotus metropolitanus (Eukaryotes > Animals > other Ecdysozoa > Tardigrades)
Genes are placed on KEGG's reference pathway by orthology. The organism may not use every step.
Only part of this genome's gene assignments is listed here.
Class: Pathway map

## C5 isoprenoid biosynthesis, mevalonate pathway (module M00095, complete in this genome)
1) Acetyl-CoA <=> Acetoacetyl-CoA. 2 Acetyl-CoA <=> CoA + Acetoacetyl-CoA (R00238, EC 2.3.1.16, 2.3.1.9). Catalysed by acetyl-CoA C-acetyltransferase: 129584785, 129585627; acetyl-CoA acyltransferase 2: 129584839; acetyl-CoA acyltransferase: 129589002.
2) Acetoacetyl-CoA + Acetyl-CoA <=> (S)-3-Hydroxy-3-methylglutaryl-CoA. (S)-3-Hydroxy-3-methylglutaryl-CoA + CoA <=> Acetyl-CoA + H2O + Acetoacetyl-CoA (R01978, EC 2.3.3.10). Catalysed by hydroxymethylglutaryl-CoA synthase: 129591727.
3) (S)-3-Hydroxy-3-methylglutaryl-CoA <=> (R)-Mevalonate. Reaction R02082.
4) (R)-Mevalonate <=> (R)-5-Phosphomevalonate. ATP + (R)-Mevalonate <=> ADP + (R)-5-Phosphomevalonate (R02245, EC 2.7.1.36). Catalysed by mevalonate kinase: 129581384.
5) (R)-5-Phosphomevalonate <=> (R)-5-Diphosphomevalonate. ATP + (R)-5-Phosphomevalonate <=> ADP + (R)-5-Diphosphomevalonate (R03245, EC 2.7.4.2). Catalysed by phosphomevalonate kinase: 129589078.
6) (R)-5-Diphosphomevalonate <=> Isopentenyl diphosphate. ATP + (R)-5-Diphosphomevalonate <=> ADP + Orthophosphate + Isopentenyl diphosphate + CO2 (R01121, EC 4.1.1.33). Catalysed by diphosphomevalonate decarboxylase: 129599446.
7) Isopentenyl diphosphate <=> Dimethylallyl diphosphate (R01123, EC 5.3.3.2). Catalysed by isopentenyl-diphosphate Delta-isomerase: 129586923.

## C10-C20 isoprenoid biosynthesis, non-plant eukaryotes (module M00367, complete in this genome)
1) Dimethylallyl diphosphate + Isopentenyl diphosphate <=> Geranyl diphosphate. Dimethylallyl diphosphate + Isopentenyl diphosphate <=> Diphosphate + Geranyl diphosphate (R01658, EC 2.5.1.1). Catalysed by farnesyl diphosphate synthase: 129590802; geranylgeranyl diphosphate synthase, type III: 129597692.
2) Geranyl diphosphate + Isopentenyl diphosphate <=> trans,trans-Farnesyl diphosphate. Geranyl diphosphate + Isopentenyl diphosphate <=> Diphosphate + trans,trans-Farnesyl diphosphate (R02003, EC 2.5.1.10). Catalysed by farnesyl diphosphate synthase: 129590802; geranylgeranyl diphosphate synthase, type III: 129597692.
3) trans,trans-Farnesyl diphosphate + Isopentenyl diphosphate <=> Geranylgeranyl diphosphate. trans,trans-Farnesyl diphosphate + Isopentenyl diphosphate <=> Diphosphate + Geranylgeranyl diphosphate (R02061, EC 2.5.1.29). Catalysed by geranylgeranyl diphosphate synthase, type III: 129597692.

## Ergocalciferol biosynthesis, FPP => ergosterol/ergocalciferol (module M00102, partly present)
1) trans,trans-Farnesyl diphosphate <=> Presqualene diphosphate. 2 trans,trans-Farnesyl diphosphate <=> Diphosphate + Presqualene diphosphate (R00702, EC 2.5.1.21). Catalysed by farnesyl-diphosphate farnesyltransferase: 129589107.
2) Presqualene diphosphate <=> Squalene. Presqualene diphosphate + NADPH + H+ <=> Diphosphate + Squalene + NADP+ (R02872, EC 2.5.1.21). Catalysed by farnesyl-diphosphate farnesyltransferase: 129589107.
3) Squalene <=> (S)-2,3-Epoxysqualene. Squalene + Oxygen + [Reduced NADPH---hemoprotein reductase] <=> (S)-2,3-Epoxysqualene + [Oxidized NADPH---hemoprotein reductase] + H2O (R02874, EC 1.14.14.17). Catalysed by squalene monooxygenase: 129597136.
4) (S)-2,3-Epoxysqualene <=> Lanosterol (R03199, EC 5.4.99.7). Catalysed by lanosterol synthase: 129587495, 129587496.
5) Lanosterol <=> 4,4-Dimethyl-5alpha-cholesta-8,14,24-trien-3beta-ol. Lanosterol + 3 [Reduced NADPH---hemoprotein reductase] + 3 Oxygen <=> 4,4-Dimethyl-5alpha-cholesta-8,14,24-trien-3beta-ol + Formate + 3 [Oxidized NADPH---hemoprotein reductase] + 4 H2O (R05640, EC 1.14.14.154). Catalysed by sterol 14alpha-demethylase: 129587499.
6) 4,4-Dimethyl-5alpha-cholesta-8,14,24-trien-3beta-ol <=> 14-Demethyllanosterol. 14-Demethyllanosterol + NADP+ <=> 4,4-Dimethyl-5alpha-cholesta-8,14,24-trien-3beta-ol + NADPH + H+ (R05639, EC 1.3.1.70). Catalysed by Delta14-sterol reductase: 129583528.
7) 14-Demethyllanosterol <=> 4alpha-Methylzymosterol-4-carboxylate. 14-Demethyllanosterol + 6 Ferrocytochrome b5 + 3 Oxygen + 6 H+ <=> 4alpha-Methylzymosterol-4-carboxylate + 6 Ferricytochrome b5 + 4 H2O (R07509, EC 1.14.18.9). Catalysed by methylsterol monooxygenase: 129580993.
8) 4alpha-Methylzymosterol-4-carboxylate <=> 3-Keto-4-methylzymosterol. 4alpha-Methylzymosterol-4-carboxylate + NADP+ <=> 3-Keto-4-methylzymosterol + NADPH + H+ + CO2 (R07494, EC 1.1.1.170). Catalysed by sterol-4alpha-carboxylate 3-dehydrogenase (decarboxylating): 129591898.
9) 3-Keto-4-methylzymosterol <=> 4alpha-Methylzymosterol. 3-Keto-4-methylzymosterol + NADPH + H+ <=> 4alpha-Methylzymosterol + NADP+ (R07495, EC 1.1.1.270). Catalysed by 17beta-estradiol 17-dehydrogenase / 3beta-hydroxysteroid 3-dehydrogenase: 129586192.
10) 4alpha-Methylzymosterol <=> 4alpha-Carboxy-5alpha-cholesta-8,24-dien-3beta-ol. 4alpha-Methylzymosterol + 6 Ferrocytochrome b5 + 3 Oxygen + 6 H+ <=> 4alpha-Carboxy-5alpha-cholesta-8,24-dien-3beta-ol + 6 Ferricytochrome b5 + 4 H2O (R12403, EC 1.14.18.9). Catalysed by methylsterol monooxygenase: 129580993.
11) 4alpha-Carboxy-5alpha-cholesta-8,24-dien-3beta-ol <=> Zymosterone. 4alpha-Carboxy-5alpha-cholesta-8,24-dien-3beta-ol + NADP+ <=> Zymosterone + NADPH + H+ + CO2 (R12404, EC 1.1.1.170). Catalysed by sterol-4alpha-carboxylate 3-dehydrogenase (decarboxylating): 129591898.
12) Zymosterone <=> Zymosterol. Zymosterone + NADPH + H+ <=> Zymosterol + NADP+ (R12405, EC 1.1.1.270). Catalysed by 17beta-estradiol 17-dehydrogenase / 3beta-hydroxysteroid 3-dehydrogenase: 129586192.
13) Zymosterol <=> Fecosterol. Reaction R04427.
14) Fecosterol => Episterol. Reaction R07497.
15) Episterol <=> 5-Dehydroepisterol. Episterol + 2 Ferrocytochrome b5 + Oxygen + 2 H+ <=> 5-Dehydroepisterol + 2 Ferricytochrome b5 + 2 H2O (R07491, EC 1.14.19.20). Catalysed by Delta7-sterol 5-desaturase: 129588625.
16) 5-Dehydroepisterol <=> Ergosta-5,7,22,24(28)-tetraen-3beta-ol. Reaction R07506.
17) Ergosta-5,7,22,24(28)-tetraen-3beta-ol <=> Ergosterol. Reaction R05641.
18) Ergosterol => Vitamin D2. Ergosterol + hn <=> Vitamin D2 (R03677). Non-enzymatic.

## Heme biosynthesis, plants and bacteria, glutamate => heme (module M00121, partly present)
1) L-Glutamate <=> L-Glutamyl-tRNA(Glu). tRNA(Glu) + L-Glutamate + ATP <=> L-Glutamyl-tRNA(Glu) + Diphosphate + AMP (R05578, EC 6.1.1.17). Catalysed by glutamyl-tRNA synthetase: 129585933; bifunctional glutamyl/prolyl-tRNA synthetase: 129602688.
2) L-Glutamyl-tRNA(Glu) <=> (S)-4-Amino-5-oxopentanoate. Reaction R04109.
3) (S)-4-Amino-5-oxopentanoate <=> 5-Aminolevulinate. Reaction R02272.
4) 5-Aminolevulinate <=> Porphobilinogen. 2 5-Aminolevulinate <=> Porphobilinogen + 2 H2O (R00036, EC 4.2.1.24). Catalysed by porphobilinogen synthase: 129586334.
5) Porphobilinogen <=> Hydroxymethylbilane. 4 Porphobilinogen + H2O <=> Hydroxymethylbilane + 4 Ammonia (R00084, EC 2.5.1.61). Catalysed by hydroxymethylbilane synthase: 129592213.
6) Hydroxymethylbilane <=> Uroporphyrinogen III. Reaction R03165.
7) Uroporphyrinogen III <=> Coproporphyrinogen III. Uroporphyrinogen III <=> Coproporphyrinogen III + 4 CO2 (R03197, EC 4.1.1.37). Catalysed by uroporphyrinogen decarboxylase: 129593554.
8) Coproporphyrinogen III <=> Protoporphyrinogen IX. Reaction R03220 or R06895.
9) Protoporphyrinogen IX <=> Protoporphyrin. Protoporphyrinogen IX + 3 Oxygen <=> Protoporphyrin + 3 Hydrogen peroxide (R03222, EC 1.3.3.4). Catalysed by protoporphyrinogen/coproporphyrinogen III oxidase: 129598231.
10) Protoporphyrin <=> Heme. Protoporphyrin + Fe2+ <=> Heme + 2 H+ (R00310, EC 4.98.1.1). Catalysed by protoporphyrin/coproporphyrin ferrochelatase: 129591706.

## Glyoxylate cycle (module M00012, partly present)
1) Acetyl-CoA + Oxaloacetate <=> Citrate. Citrate + CoA <=> Acetyl-CoA + H2O + Oxaloacetate (R00351, EC 2.3.3.1). Catalysed by citrate synthase: 129581866.
2) Citrate <=> cis-Aconitate. Citrate <=> cis-Aconitate + H2O (R01325, EC 4.2.1.3). Catalysed by aconitate hydratase: 129590319, 129601176.
3) cis-Aconitate <=> Isocitrate. Isocitrate <=> cis-Aconitate + H2O (R01900, EC 4.2.1.3). Catalysed by aconitate hydratase: 129590319, 129601176.
4) Isocitrate <=> Glyoxylate. Reaction R00479.
5) Acetyl-CoA + Glyoxylate => (S)-Malate. Reaction R00472 or R00473 then R10612.
6) (S)-Malate <=> Oxaloacetate. (S)-Malate + NAD+ <=> Oxaloacetate + NADH + H+ (R00342, EC 1.1.1.37). Catalysed by malate dehydrogenase: 129585918; malate dehydrogenase: 129588105.

## Ornithine-ammonia cycle (module M00978, partly present)
1) Ammonia <=> L-Glutamine. ATP + L-Glutamate + Ammonia <=> ADP + Orthophosphate + L-Glutamine (R00253, EC 6.3.1.2). Catalysed by glutamine synthetase: 129584924, 129585111.
2) L-Glutamine <=> Carbamoyl phosphate. 2 ATP + L-Glutamine + HCO3- + H2O <=> 2 ADP + Orthophosphate + L-Glutamate + Carbamoyl phosphate (R00575, EC 6.3.5.5). Catalysed by carbamoyl-phosphate synthase / aspartate carbamoyltransferase / dihydroorotase: 129580598, 129589145.
3) Carbamoyl phosphate <=> L-Citrulline. Reaction R01398.
4) L-Citrulline <=> N-(L-Arginino)succinate. ATP + L-Citrulline + L-Aspartate <=> AMP + Diphosphate + N-(L-Arginino)succinate (R01954, EC 6.3.4.5). Catalysed by argininosuccinate synthase: 129592697.
5) N-(L-Arginino)succinate <=> L-Arginine. N-(L-Arginino)succinate <=> Fumarate + L-Arginine (R01086, EC 4.3.2.1). Catalysed by argininosuccinate lyase: 129592677.
6) L-Arginine <=> CO2 + Ammonia. Reaction R13308.

## Penicillin biosynthesis, aminoadipate + cycteine + valine => penicillin (module M00672, partly present)
1) L-2-Aminoadipate + L-Valine + L-Cysteine <=> delta-(L-2-Aminoadipyl)-L-cysteinyl-D-valine. L-2-Aminoadipate + L-Valine + L-Cysteine + 3 ATP + H2O <=> delta-(L-2-Aminoadipyl)-L-cysteinyl-D-valine + 3 AMP + 3 Diphosphate (R04870, EC 6.3.2.26). Catalysed by N-(5-amino-5-carboxypentanoyl)-L-cysteinyl-D-valine synthase: 129593796, 129595266.
2) delta-(L-2-Aminoadipyl)-L-cysteinyl-D-valine <=> Isopenicillin N. delta-(L-2-Aminoadipyl)-L-cysteinyl-D-valine + Oxygen <=> Isopenicillin N + 2 H2O (R04872, EC 1.21.3.1). Catalysed by isopenicillin-N synthase: 129593743.
3) Isopenicillin N <=> Penicillin. Reaction R06361.

## Further reactions
  Obtusifoliol <=> 4alpha-Methyl-5alpha-ergosta-8,14,24(28)-trien-3beta-ol. Obtusifoliol + 3 [Reduced NADPH---hemoprotein reductase] + 3 Oxygen <=> 4alpha-Methyl-5alpha-ergosta-8,14,24(28)-trien-3beta-ol + Formate + 3 [Oxidized NADPH---hemoprotein reductase] + 4 H2O (R05731, EC 1.14.14.154). Catalysed by sterol 14alpha-demethylase: 129587499.
  4alpha-Methyl-5alpha-ergosta-8,14,24(28)-trien-3beta-ol <=> 4alpha-Methylfecosterol. 4alpha-Methyl-5alpha-ergosta-8,14,24(28)-trien-3beta-ol + NADPH + H+ <=> 4alpha-Methylfecosterol + NADP+ (R07483, EC 1.3.1.70). Catalysed by Delta14-sterol reductase: 129583528.
  4alpha-Methylfecosterol <=> 24-Methylenelophenol (R07484, EC 5.3.3.5). Catalysed by cholestenol Delta-isomerase: 129583579.
  Delta7-Avenasterol <=> 5-Dehydroavenasterol. Delta7-Avenasterol + 2 Ferrocytochrome b5 + Oxygen + 2 H+ <=> 5-Dehydroavenasterol + 2 Ferricytochrome b5 + 2 H2O (R07486, EC 1.14.19.20). Catalysed by Delta7-sterol 5-desaturase: 129588625.
  5-Dehydroavenasterol <=> Isofucosterol (R07487, EC 1.3.1.21). Catalysed by 7-dehydrocholesterol reductase: 129584973.
  Isofucosterol <=> beta-Sitosterol. Isofucosterol + NADPH + H+ <=> beta-Sitosterol + NADP+ (R07488, EC 1.3.1.-). Catalysed by Delta24-sterol reductase: 129580622.
  5-Dehydroepisterol <=> 24-Methylenecholesterol (R07492, EC 1.3.1.21). Catalysed by 7-dehydrocholesterol reductase: 129584973.
  24-Methylenecholesterol <=> Campesterol. 24-Methylenecholesterol + NADPH + H+ <=> Campesterol + NADP+ (R07493, EC 1.3.1.-). Catalysed by Delta24-sterol reductase: 129580622.
  3-Methyl-2-oxobutanoic acid <=> L-Valine. L-Valine + 2-Oxoglutarate <=> 3-Methyl-2-oxobutanoic acid + L-Glutamate (R01214, EC 2.6.1.42). Catalysed by branched-chain amino acid aminotransferase: 129583828.
  (S)-3-Methyl-2-oxopentanoic acid <=> L-Isoleucine. L-Isoleucine + 2-Oxoglutarate <=> (S)-3-Methyl-2-oxopentanoic acid + L-Glutamate (R02199, EC 2.6.1.42). Catalysed by branched-chain amino acid aminotransferase: 129583828.
  2-Phosphoglycolate <=> Glycolate. 2-Phosphoglycolate + H2O <=> Glycolate + Orthophosphate (R01334, EC 3.1.3.18). Catalysed by phosphoglycolate phosphatase: 129595065.
  Hydrogen peroxide <=> Oxygen. 2 Hydrogen peroxide <=> Oxygen + 2 H2O (R00009, EC 1.11.1.6). Catalysed by catalase: 129581217, 129587084, 129599740.
  Glyoxylate + L-Glutamate <=> 2-Oxoglutarate + Glycine. Glycine + 2-Oxoglutarate <=> Glyoxylate + L-Glutamate (R00372, EC 2.6.1.44). Catalysed by alanine-glyoxylate transaminase / (R)-3-amino-2-methylpropionate-pyruvate transaminase: 129581659.
  Glycine <=> L-Serine. 5,10-Methylenetetrahydrofolate + Glycine + H2O <=> Tetrahydrofolate + L-Serine (R00945, EC 2.1.2.1). Catalysed by glycine hydroxymethyltransferase: 129581388.
  Glycine <=> Ammonia. Glycine + Tetrahydrofolate + NAD+ <=> 5,10-Methylenetetrahydrofolate + Ammonia + CO2 + NADH + H+ (R01221, EC 1.4.1.27). Catalysed by glycine cleavage system P protein (glycine dehydrogenase): 129587868; dihydrolipoyl dehydrogenase: 129591190; glycine cleavage system T protein (aminomethyltransferase): 129581571, 129597969; glycine cleavage system H protein: 129602330.
  Riboflavin <=> FMN. ATP + Riboflavin <=> ADP + FMN (R00549, EC 2.7.1.26). Catalysed by riboflavin kinase: 129594757.
  4-Hydroxybenzoate + all-trans-Polyprenyl diphosphate <=> 4-Hydroxy-3-polyprenylbenzoate. all-trans-Polyprenyl diphosphate + 4-Hydroxybenzoate <=> 4-Hydroxy-3-polyprenylbenzoate + Diphosphate (R05000, EC 2.5.1.39). Catalysed by 4-hydroxybenzoate polyprenyltransferase: 129601598.
  2-Methoxy-6-all-trans-polyprenyl-1,4-benzoquinol <=> 5-Methoxy-2-methyl-3-(all-trans-polyprenyl)benzene-1,4-diol. S-Adenosyl-L-methionine + 2-Methoxy-6-all-trans-polyprenyl-1,4-benzoquinol <=> S-Adenosyl-L-homocysteine + 5-Methoxy-2-methyl-3-(all-trans-polyprenyl)benzene-1,4-diol (R09737, EC 2.1.1.201). Catalysed by 2-methoxy-6-polyprenyl-1,4-benzoquinol methylase: 129598433.
  5-Methoxy-2-methyl-3-(all-trans-polyprenyl)benzene-1,4-diol <=> 3-Demethylubiquinol. 5-Methoxy-2-methyl-3-(all-trans-polyprenyl)benzene-1,4-diol + Reduced acceptor + Oxygen <=> 3-Demethylubiquinol + Acceptor + H2O (R12067, EC 1.14.99.60). Catalysed by 3-demethoxyubiquinol 3-hydroxylase: 129580970.
  D-Fructose 6-phosphate <=> D-Mannose 6-phosphate. D-Mannose 6-phosphate <=> D-Fructose 6-phosphate (R00772, EC 5.3.1.8). Catalysed by mannose-6-phosphate isomerase: 129583242.
  D-Mannose 6-phosphate <=> D-Mannose 1-phosphate (R01818, EC 5.4.2.8). Catalysed by phosphomannomutase: 129581110.
  D-Mannose 1-phosphate <=> GDP-mannose. GTP + D-Mannose 1-phosphate <=> Diphosphate + GDP-mannose (R00885, EC 2.7.7.13). Catalysed by mannose-1-phosphate guanylyltransferase: 129581639, 129591380.
  Glycine <=> 5-Aminolevulinate. Succinyl-CoA + Glycine <=> 5-Aminolevulinate + CoA + CO2 (R00830, EC 2.3.1.37). Catalysed by 5-aminolevulinate synthase: 129591922.
  Amylose <=> Starch (R02110, EC 2.4.1.18). Catalysed by 1,4-alpha-glucan branching enzyme: 129591420.
  L-Aspartate <=> beta-Alanine. L-Aspartate <=> beta-Alanine + CO2 (R00489, EC 4.1.1.11, 4.1.1.15). Catalysed by glutamate decarboxylase: 129585499; sulfinoalanine decarboxylase / aspartate 1-decarboxylase: 129589110.
  Phenylpyruvate <=> L-Phenylalanine. L-Phenylalanine + 2-Oxoglutarate <=> Phenylpyruvate + L-Glutamate (R00694, EC 2.6.1.1, 2.6.1.5). Catalysed by tyrosine aminotransferase: 129580611; aspartate aminotransferase, cytoplasmic: 129591942; aspartate aminotransferase, mitochondrial: 129598368.
  O-Acetyl-L-serine + Hydrogen sulfide <=> L-Cysteine. O-Acetyl-L-serine + Hydrogen sulfide <=> L-Cysteine + Acetate (R00897, EC 2.5.1.47). Catalysed by cysteine synthase: 129592346.
  24-Methylenecholesterol <=> 24-epi-Campesterol. 24-Methylenecholesterol + NADPH + H+ <=> 24-epi-Campesterol + NADP+ (R11096, EC 1.3.1.-). Catalysed by Delta24-sterol reductase: 129580622.
  trans,trans-Farnesyl diphosphate <=> ditrans,polycis-Polyprenyl diphosphate. trans,trans-Farnesyl diphosphate + n Isopentenyl diphosphate <=> ditrans,polycis-Polyprenyl diphosphate + n Diphosphate (R05556, EC 2.5.1.87). Catalysed by ditrans,polycis-polyprenyl diphosphate synthase: 129589710; dehydrodolichyl diphosphate syntase complex subunit NUS1: 129601613.
  trans,trans-Farnesyl diphosphate <=> all-trans-Decaprenyl diphosphate. trans,trans-Farnesyl diphosphate + 7 Isopentenyl diphosphate <=> all-trans-Decaprenyl diphosphate + 7 Diphosphate (R09249, EC 2.5.1.91). Catalysed by decaprenyl-diphosphate synthase subunit 1: 129593428.
  trans,trans-Farnesyl diphosphate <=> S-Farnesyl protein. trans,trans-Farnesyl diphosphate + Protein-cysteine <=> S-Farnesyl protein + Diphosphate (R09844, EC 2.5.1.58). Catalysed by protein farnesyltransferase subunit beta: 129591250; protein farnesyltransferase/geranylgeranyltransferase type-1 subunit alpha: 129597074.
  S-Farnesyl protein <=> Protein C-terminal S-farnesyl-L-cysteine. S-Farnesyl protein + H2O <=> Protein C-terminal S-farnesyl-L-cysteine + Peptide (R09845, EC 3.4.24.84). Catalysed by STE24 endopeptidase: 129586289, 129602019; intramembrane prenyl-peptidase: 129580895.
  Protein C-terminal S-farnesyl-L-cysteine <=> Protein C-terminal S-farnesyl-L-cysteine methyl ester. S-Adenosyl-L-methionine + Protein C-terminal S-farnesyl-L-cysteine <=> S-Adenosyl-L-homocysteine + Protein C-terminal S-farnesyl-L-cysteine methyl ester (R04496, EC 2.1.1.100). Catalysed by protein-S-isoprenylcysteine O-methyltransferase: 129591313.
  Lanosterol <=> 4,4-Dimethyl-5alpha-cholesta-8,14,24-trien-3beta-ol. Lanosterol + 6 Reduced ferredoxin + 6 H+ + 3 Oxygen <=> 4,4-Dimethyl-5alpha-cholesta-8,14,24-trien-3beta-ol + Formate + 6 Oxidized ferredoxin + 4 H2O (R12323, EC 1.14.15.36). Catalysed by sterol 14alpha-demethylase: 129587499.
  Zymosterol <=> 5alpha-Cholest-8-en-3beta-ol. Zymosterol + NADPH + H+ <=> 5alpha-Cholest-8-en-3beta-ol + NADP+ (R07498, EC 1.3.1.72). Catalysed by Delta24-sterol reductase: 129580622.
  Acyl-carrier protein + Malonyl-CoA <=> Malonyl-[acyl-carrier protein]. Malonyl-CoA + Acyl-carrier protein <=> CoA + Malonyl-[acyl-carrier protein] (R01626, EC 2.3.1.39). Catalysed by [acyl-carrier-protein] S-malonyltransferase: 129602591.
  Acetyl-CoA + Oxaloacetate <=> Citrate. ATP + Citrate + CoA <=> ADP + Orthophosphate + Acetyl-CoA + Oxaloacetate (R00352, EC 2.3.3.8). Catalysed by ATP citrate (pro-S)-lyase: 129594357.
  Acetyl-CoA <=> Malonyl-CoA. ATP + Acetyl-CoA + HCO3- <=> ADP + Orthophosphate + Malonyl-CoA (R00742, EC 6.4.1.2). Catalysed by acetyl-CoA carboxylase / biotin carboxylase 1: 129591814.
  Acetaldehyde <=> Acetate. Acetaldehyde + NAD+ + H2O <=> Acetate + NADH + H+ (R00710, EC 1.2.1.3). Catalysed by aldehyde dehydrogenase (NAD+): 129580640, 129587475, 129599499; aldehyde dehydrogenase family 7 member A1: 129588910.
  Acetate <=> Acetyl-CoA. ATP + Acetate + CoA <=> AMP + Diphosphate + Acetyl-CoA (R00235, EC 6.2.1.1). Catalysed by acetyl-CoA synthetase: 129594400.
  Propanoyl-CoA + Acetyl-CoA <=> 2-Methylacetoacetyl-CoA. Propanoyl-CoA + Acetyl-CoA <=> CoA + 2-Methylacetoacetyl-CoA (R00927, EC 2.3.1.16). Catalysed by acetyl-CoA acyltransferase 2: 129584839; acetyl-CoA acyltransferase: 129589002.
  Very-long-chain acyl-CoA + Malonyl-CoA <=> Very-long-chain 3-oxoacyl-CoA. Very-long-chain acyl-CoA + Malonyl-CoA <=> Very-long-chain 3-oxoacyl-CoA + CO2 + CoA (R10825, EC 2.3.1.199). Catalysed by elongation of very long chain fatty acids protein 2: 129598387; elongation of very long chain fatty acids protein 4: 129582610, 129583193.
  Malonyl-CoA <=> Dodecanoyl-[acyl-carrier protein]. Malonyl-CoA + Acetyl-CoA <=> Dodecanoyl-[acyl-carrier protein] (R11671). Catalysed by [acyl-carrier-protein] S-malonyltransferase: 129602591.
  4-Hydroxybenzoate + all-trans-Nonaprenyl diphosphate <=> 3-Nonaprenyl-4-hydroxybenzoate. all-trans-Nonaprenyl diphosphate + 4-Hydroxybenzoate <=> Diphosphate + 3-Nonaprenyl-4-hydroxybenzoate (R07273, EC 2.5.1.39). Catalysed by 4-hydroxybenzoate polyprenyltransferase: 129601598.
  L-Aspartate <=> Oxaloacetate. L-Aspartate + 2-Oxoglutarate <=> Oxaloacetate + L-Glutamate (R00355, EC 2.6.1.1). Catalysed by aspartate aminotransferase, cytoplasmic: 129591942; aspartate aminotransferase, mitochondrial: 129598368.
  Pyruvate <=> Phosphoenolpyruvate. ATP + Pyruvate <=> ADP + Phosphoenolpyruvate (R00200, EC 2.7.1.40). Catalysed by pyruvate kinase: 129585136, 129597517.
  Pyruvate <=> Acetyl-CoA. Pyruvate + CoA + NAD+ <=> Acetyl-CoA + CO2 + NADH + H+ (R00209, EC 1.2.1.104). Catalysed by pyruvate dehydrogenase E1 component subunit alpha: 129601677; pyruvate dehydrogenase E1 component subunit beta: 129599498; dihydrolipoyl dehydrogenase: 129591190; pyruvate dehydrogenase E2 component (dihydrolipoyllysine-residue acetyltransferase): 129595578, 129601868.
  Oxaloacetate <=> Phosphoenolpyruvate. GTP + Oxaloacetate <=> GDP + Phosphoenolpyruvate + CO2 (R00431, EC 4.1.1.32). Catalysed by phosphoenolpyruvate carboxykinase (GTP): 129590605.
  Oxaloacetate <=> Phosphoenolpyruvate. ITP + Oxaloacetate <=> IDP + Phosphoenolpyruvate + CO2 (R00726, EC 4.1.1.32). Catalysed by phosphoenolpyruvate carboxykinase (GTP): 129590605.
  Sinapyl alcohol <=> Syringyl lignin (R03919, EC 1.11.1.7). Catalysed by peroxiredoxin 6: 129590349.
  L-Tyrosine <=> 3-(4-Hydroxyphenyl)pyruvate. L-Tyrosine + 2-Oxoglutarate <=> 3-(4-Hydroxyphenyl)pyruvate + L-Glutamate (R00734, EC 2.6.1.1, 2.6.1.5). Catalysed by tyrosine aminotransferase: 129580611; aspartate aminotransferase, cytoplasmic: 129591942; aspartate aminotransferase, mitochondrial: 129598368.
  L-Tyrosine <=> 3,4-Dihydroxy-L-phenylalanine. L-Tyrosine + Tetrahydrobiopterin + Oxygen <=> 3,4-Dihydroxy-L-phenylalanine + 4a-Hydroxytetrahydrobiopterin (R07212, EC 1.14.16.2). Catalysed by tyrosine 3-monooxygenase: 129601922.
  Coniferyl alcohol <=> Coniferin. UDP-glucose + Coniferyl alcohol <=> UDP + Coniferin (R02594, EC 2.4.1.111). Catalysed by coniferyl-alcohol glucosyltransferase: 129597834, 129602034.
  Coniferyl alcohol <=> Guaiacyl lignin (R02596, EC 1.11.1.7). Catalysed by peroxiredoxin 6: 129590349.
  4-Coumaryl alcohol <=> 4-Hydroxycinnamyl alcohol 4-D-glucoside. UDP-glucose + 4-Coumaryl alcohol <=> UDP + 4-Hydroxycinnamyl alcohol 4-D-glucoside (R04005, EC 2.4.1.111). Catalysed by coniferyl-alcohol glucosyltransferase: 129597834, 129602034.
  4-Coumaryl alcohol <=> p-Hydroxyphenyl lignin (R04007, EC 1.11.1.7). Catalysed by peroxiredoxin 6: 129590349.
  Dihydrozeatin <=> Dihydrozeatin-O-glucoside. Dihydrozeatin + UDP-glucose <=> Dihydrozeatin-O-glucoside + UDP (R08076, EC 2.4.1.-). Catalysed by UDP-glucosyltransferase 73C: 129587548.
  Menaquinol <=> 2,3-Epoxymenaquinone. 2,3-Epoxymenaquinone + Gla protein + H2O <=> Menaquinol + Gla protein precursor + CO2 + Oxygen (R09991, EC 4.1.1.90). Catalysed by vitamin K-dependent gamma-carboxylase: 129597747.
  Menaquinone <=> 2,3-Epoxymenaquinone. 2,3-Epoxymenaquinone + Dithiothreitol <=> Menaquinone + Oxidized dithiothreitol + H2O (R09992, EC 1.17.4.4). Catalysed by vitamin-K-epoxide reductase (warfarin-sensitive): 129595072.
  Phylloquinone <=> Vitamin K1 epoxide. Phylloquinone + Oxidized dithiothreitol + H2O <=> Vitamin K1 epoxide + Dithiothreitol (R03511, EC 1.17.4.4). Catalysed by vitamin-K-epoxide reductase (warfarin-sensitive): 129595072.
  Phylloquinol <=> Vitamin K1 epoxide. Gla protein + Vitamin K1 epoxide + H2O <=> Gla protein precursor + Phylloquinol + CO2 + Oxygen (R05144, EC 4.1.1.90). Catalysed by vitamin K-dependent gamma-carboxylase: 129597747.
  L-Histidine <=> Histamine. L-Histidine <=> Histamine + CO2 (R01167, EC 4.1.1.22). Catalysed by histidine decarboxylase: 129593480.
  2-Oxoglutarate <=> Succinyl-CoA. 2-Oxoglutarate + CoA + NAD+ <=> Succinyl-CoA + CO2 + NADH + H+ (R08549, EC 1.2.1.105). Catalysed by 2-oxoglutarate dehydrogenase E1 component: 129585090, 129593472; dihydrolipoyl dehydrogenase: 129591190; 2-oxoglutarate dehydrogenase E2 component (dihydrolipoamide succinyltransferase): 129585124.
  Uroporphyrinogen I <=> Coproporphyrinogen I. Uroporphyrinogen I <=> Coproporphyrinogen I + 4 CO2 (R04972, EC 4.1.1.37). Catalysed by uroporphyrinogen decarboxylase: 129593554.
  Coproporphyrinogen III <=> Coproporphyrin III. Coproporphyrinogen III + 3 Oxygen <=> Coproporphyrin III + 3 Hydrogen peroxide (R04178, EC 1.3.3.15). Catalysed by protoporphyrinogen/coproporphyrinogen III oxidase: 129598231.
  Heme <=> Heme O. Heme + H2O + trans,trans-Farnesyl diphosphate <=> Heme O + Diphosphate (R07411, EC 2.5.1.141). Catalysed by heme o synthase: 129583602.
  Heme O <=> Heme A. Heme O + H2O + 2 Acceptor <=> Heme A + 2 Reduced acceptor (R07412, EC 1.17.99.9). Catalysed by heme a synthase: 129598051.
  3-Phospho-D-glycerate <=> 3-Phospho-D-glyceroyl phosphate. ATP + 3-Phospho-D-glycerate <=> ADP + 3-Phospho-D-glyceroyl phosphate (R01512, EC 2.7.2.3). Catalysed by phosphoglycerate kinase: 129584844.
  3-Phospho-D-glycerate <=> 3-Phosphonooxypyruvate. 3-Phospho-D-glycerate + NAD+ <=> 3-Phosphonooxypyruvate + NADH + H+ (R01513, EC 1.1.1.95). Catalysed by D-3-phosphoglycerate dehydrogenase / 2-oxoglutarate reductase: 129587531.
  L-Serine <=> Pyruvate. L-Serine <=> Pyruvate + Ammonia (R00220, EC 4.3.1.19). Catalysed by threonine dehydratase: 129584068.
  L-Serine <=> O-Phospho-L-serine. O-Phospho-L-serine + H2O <=> L-Serine + Orthophosphate (R00582, EC 3.1.3.3). Catalysed by phosphoserine phosphatase: 129601170.
  O-Phospho-L-serine <=> 3-Phosphonooxypyruvate. O-Phospho-L-serine + 2-Oxoglutarate <=> 3-Phosphonooxypyruvate + L-Glutamate (R04173, EC 2.6.1.52). Catalysed by phosphoserine aminotransferase: 129598513.
  L-Serine <=> L-Cysteine. L-Serine + Hydrogen sulfide <=> L-Cysteine + H2O (R00891, EC 4.2.1.22). Catalysed by cystathionine beta-synthase: 129595495.
  L-Serine <=> L-Cystathionine. L-Serine + L-Homocysteine <=> L-Cystathionine + H2O (R01290, EC 4.2.1.22). Catalysed by cystathionine beta-synthase: 129595495.
  L-Cystathionine <=> L-Homocysteine. L-Cystathionine + H2O <=> L-Homocysteine + Ammonia + Pyruvate (R01286, EC 4.4.1.13). Catalysed by kynurenine---oxoglutarate transaminase / cysteine-S-conjugate beta-lyase / glutamine---phenylpyruvate transaminase: 129584141.
  L-Homocysteine <=> L-Methionine. 5-Methyltetrahydrofolate + L-Homocysteine <=> Tetrahydrofolate + L-Methionine (R00946, EC 2.1.1.13). Catalysed by 5-methyltetrahydrofolate--homocysteine methyltransferase: 129585962.
  2-Oxo-5-methylthiopentanoic acid <=> Homomethionine. 2-Oxo-5-methylthiopentanoic acid + L-Amino acid <=> Homomethionine + 2-Oxo acid (R08622, EC 2.6.1.-). Catalysed by branched-chain amino acid aminotransferase: 129583828.
  2-Phospho-D-glycerate <=> Phosphoenolpyruvate. 2-Phospho-D-glycerate <=> Phosphoenolpyruvate + H2O (R00658, EC 4.2.1.11). Catalysed by enolase 1/2/3: 129586951.
  Ammonia <=> L-Glutamine. L-Glutamine + H2O <=> L-Glutamate + Ammonia (R00256, EC 3.5.1.2, 6.3.5.5). Catalysed by glutaminase: 129589220; carbamoyl-phosphate synthase / aspartate carbamoyltransferase / dihydroorotase: 129580598, 129589145.
  L-Proline <=> (S)-1-Pyrroline-5-carboxylate. L-Proline + NAD+ <=> (S)-1-Pyrroline-5-carboxylate + NADH + H+ (R01248, EC 1.5.1.2). Catalysed by pyrroline-5-carboxylate reductase: 129586299.
  L-Proline <=> (S)-1-Pyrroline-5-carboxylate. L-Proline + NADP+ <=> (S)-1-Pyrroline-5-carboxylate + NADPH + H+ (R01251, EC 1.5.1.2). Catalysed by pyrroline-5-carboxylate reductase: 129586299.
  ATP + Glycerol <=> ADP + sn-Glycerol 3-phosphate (R00847, EC 2.7.1.30). Catalysed by glycerol kinase: 129583506.
  ATP + Glycerone <=> ADP + Glycerone phosphate (R01011, EC 2.7.1.29). Catalysed by triose/dihydroxyacetone kinase / FAD-AMP lyase (cyclizing): 129591263.
  ADP <=> ATP. ATP + H2O <=> ADP + Orthophosphate (R00086, EC 3.6.1.15, 3.6.1.5, 3.6.1.-). Catalysed by adenosinetriphosphatase: 129599874; apyrase: 129581536; nucleoside-triphosphatase: 129581204.
  ATP + 1-Acylglycerol <=> ADP + 1-Acyl-sn-glycerol 3-phosphate (R02757, EC 2.7.1.94). Catalysed by acylglycerol kinase: 129580973.
  Links 1-Acylglycerol and Glycerol. 1-Acylglycerol + H2O <=> Glycerol + Fatty acid (R01351, EC 3.1.1.23). Catalysed by acylglycerol lipase: 129597115, 129599199; abhydrolase domain-containing protein 16A: 129586156, 129589792.
  Links Glycerol and D-Glyceraldehyde. Glycerol + NAD+ <=> D-Glyceraldehyde + NADH + H+ (R01036, EC 1.1.1.21). Catalysed by aldehyde reductase: 129585318, 129589061, 129598525.
